One subsystem of AGORA2 Cutibacterium acnes HL096PA3, a genome-scale metabolic model of Cutibacterium acnes HL096PA3, version 2.01: 21 reactions and 25 genes.

- Citrate ⇌ cis-Aconitate + Water in the cytosol. aconitase (half-reaction A, Citrate hydro-lyase) (EC 4.2.1.3), encoded by unknown gene and (HMPREF9337_RS05070 or WP_002515680.1).
- cis-Aconitate + Water ⇌ Isocitrate in the cytosol. aconitase (half-reaction B, Isocitrate hydro-lyase) (EC 4.2.1.3), encoded by unknown gene and (HMPREF9337_RS05070 or WP_002515680.1).
- Isocitrate + Nicotinamide adenine dinucleotide phosphate → 2-Oxoglutarate + Carbon dioxide + Nicotinamide adenine dinucleotide phosphate - reduced in the cytosol. Isocitrate Dehydrogenase (NADP) (EC 1.1.1.42), encoded by 765057.3.2362_10.peg or 765057.3.2362_10.peg.
- Carbon dioxide + Reduced ferredoxin + Succinyl-CoA ⇌ 2-Oxoglutarate + Coenzyme A + Oxidized ferredoxin + proton in the cytosol. 2-oxoglutarate synthase (rev) (EC 1.2.7.3), encoded by 765057.3.1880_15.peg or 765057.3.1881_14.peg.
- 2-Oxoglutarate + proton + Thiamine diphosphate → 3-Carboxy-1-hydroxypropyl-ThPP + Carbon dioxide in the cytosol. 2-oxoglutarate dehydrogenase (EC 1.2.4.2), encoded by 765057.3.843_11.peg.
- 3-Carboxy-1-hydroxypropyl-ThPP + lipoamide ⇌ S-Succinyldihydrolipoamide + Thiamine diphosphate in the cytosol. 3-Carboxy-1-hydroxypropyl-ThPP:lipoamide (EC 1.2.4.2), encoded by 765057.3.843_11.peg.
- Citrate + Coenzyme A + proton ⇌ Acetyl-CoA + Water + Oxaloacetate in the cytosol. Oxaloacetate synthase, reversible (EC 2.3.3.1, 2.3.3.3, 4.1.3.7), encoded by 765057.3.1797.peg or 765057.3.2257.peg.
- L-malate + Nicotinamide adenine dinucleotide ⇌ proton + Nicotinamide adenine dinucleotide - reduced + Oxaloacetate in the cytosol. Malate Dehydrogenase (EC 1.1.1.299, 1.1.1.37), encoded by 765057.3.2366_38.peg.
- ITP(3-) + Oxaloacetate → Carbon dioxide + IDP(3-) + Phosphoenolpyruvate in the cytosol. ITP oxaloacetate carboxy lyase adding ITP phosphoenolpyruvate forming, irreversible, encoded by HMPREF9337_RS04400.
- ATP + Oxaloacetate ⇌ ADP + Carbon dioxide + Phosphoenolpyruvate in the cytosol. phosphoenolpyruvate carboxykinase (EC 4.1.1.49), no gene assigned.
- Flavin adenine dinucleotide reduced + Ubiquinone-8 ⇌ Flavin adenine dinucleotide oxidized + Ubiquinol-8 in the cytosol. succinate dehyrdogenase (EC 1.3.99.1), encoded by (HMPREF9337_RS08610 or HMPREF9337_RS05615) and (HMPREF9337_RS08605 or HMPREF9337_RS05620).
- Fumarate + Menaquinol 8 → Menaquinone 8 + Succinate in the cytosol. fumarate reductase (EC 1.3.99.1), encoded by 765057.3.1161_23.peg or 765057.3.1162_22.peg or 765057.3.1782_23.peg.
- Menaquinone 8 + Succinate → Fumarate + Menaquinol 8 in the cytosol. succinate dehydrogenase (irreversible) (menaquinone8), encoded by 765057.3.1163_30.peg or 765057.3.1780_30.peg.
- 2-Demethylmenaquinol 8 + Fumarate → 2-Demethylmenaquinone 8 + Succinate in the cytosol. fumarate reductase (EC 1.3.99.1), encoded by 765057.3.1161_23.peg or 765057.3.1162_22.peg or 765057.3.1782_23.peg.
- Flavin adenine dinucleotide oxidized + Succinate → Flavin adenine dinucleotide reduced + Fumarate in the cytosol. succinate dehydrogenase, no gene assigned.
- Fumarate + Ubiquinol-8 → Ubiquinone-8 + Succinate in the cytosol. fumarate reductase (EC 1.3.99.1), no gene assigned.
- Ubiquinone-8 + Succinate → Fumarate + Ubiquinol-8 in the cytosol. succinate dehydrogenase (irreversible) (EC 1.3.5.2), encoded by 765057.3.1163_30.peg or 765057.3.1780_30.peg.
- Fumarate + Water ⇌ L-malate in the cytosol. Fumarase (EC 4.2.1.2), encoded by 765057.3.266_36.peg or 765057.3.96_36.peg.
- L-malate + Nicotinamide adenine dinucleotide → Carbon dioxide + Nicotinamide adenine dinucleotide - reduced + Pyruvate in the cytosol. malic enzyme (NAD) (EC 1.1.1.38), encoded by HMPREF9337_RS02365 or HMPREF9337_RS05920.
- ATP + Coenzyme A + Succinate ⇌ ADP + hydrogenphosphate + Succinyl-CoA in the cytosol. succinyl-CoA synthetase (ADP-forming) (EC 6.2.1.5), encoded by 765057.3.2381_20.peg or 765057.3.2382_21.peg.
- dihydrolipoamide + Succinyl-CoA → S-Succinyldihydrolipoamide + Coenzyme A in the cytosol. succinyl-CoA:enzyme N6-(dihydrolipoyl)lysine S-succinyltransferase, irreversible, encoded by 765057.3.843_11.peg.

Subsystem: Citric acid cycle